One subsystem of AGORA2 Salmonella enterica subsp houtenae str ATCC BAA 1581, a genome-scale metabolic model of Salmonella enterica subsp houtenae str ATCC BAA 1581, version 2.01: 14 reactions and 20 genes.

1. 5aizc decarboxylase, EC 4.1.1.21
   5-amino-1-(5-phospho-D-ribosyl)imidazole-4-carboxylate + H+ → 5-amino-1-(5-phospho-D-ribosyl)imidazole + CO2  (cytosol)
   Genes: (SEHO0A_RS09145 and SEHO0A_RS09150) or SEHO0A_RS09145 or SEHO0A_RS09150
   MetaNetX MNXR81638

2. 5-Hydroxyisourate amidohydrolase
   5-Hydroxyisourate + H2O ⇌ 5-Hydroxy-2-oxo-4-ureido-2,5-dihydro-1H-imidazole-5-carboxylate + H+  (cytosol)
   Genes: WP_000126518.1 or SEHO0A_RS11715 or WP_000459960.1

3. Adenosine Deaminase, EC 3.5.4.4
   Adenosine + H2O + H+ → Inosine + Ammonium  (cytosol)
   Genes: WP_000565575.1 or SEHO0A_RS13180
   Rhea 24411; KEGG R01560; MetaNetX MNXR95432

4. Purine-Nucleoside Phosphorylase (Inosine), EC 2.4.2.1, 2.4.2.15
   Inosine + phosphate ⇌ Hypoxanthine + alpha-D-Ribose 1-phosphate  (cytosol)
   Genes: SEHO0A_RS27505 or WP_000224869.1
   Rhea 27649; KEGG R01863; MetaNetX MNXR103347

5. Purine-Nucleoside Phosphorylase (Deoxyinosine), EC 2.4.2.1, 2.4.2.4
   Deoxyinosine + phosphate ⇌ 2-Deoxy-D-ribose 1-phosphate + Hypoxanthine  (cytosol)
   Genes: SEHO0A_RS27505 or WP_000224869.1
   Rhea 27753; KEGG R02748; MetaNetX MNXR103348

6. Purine-Nucleoside Phosphorylase (Deoxyadenosine), EC 2.4.2.1
   2-deoxyadenosine + phosphate ⇌ 2-Deoxy-D-ribose 1-phosphate + Adenine  (cytosol)
   Genes: SEHO0A_RS27505 or WP_000224869.1
   Rhea 27745; KEGG R02557; MetaNetX MNXR103344

7. Purine-Nucleoside Phosphorylase (Deoxyguanosine), EC 2.4.2.1, 2.4.2.4
   Deoxyguanosine + phosphate ⇌ 2-Deoxy-D-ribose 1-phosphate + Guanine  (cytosol)
   Genes: SEHO0A_RS27505 or WP_000224869.1
   Rhea 27741; KEGG R01969; MetaNetX MNXR103346

8. Guanine Deaminase, EC 3.5.4.3
   Guanine + H2O + H+ → Ammonium + Xanthine  (cytosol)
   Genes: (SEHO0A_RS08430 or WP_000429445.1) or (SEHO0A_RS13180 or WP_000565575.1)
   Rhea 14668; KEGG R01676; MetaNetX MNXR100464

9. xanthine phosphoribosyltransferase, EC 2.4.2.22, 2.4.2.8
   5-Phospho-alpha-D-ribose 1-diphosphate + Xanthine → Diphosphate + Xanthosine 5-phosphate  (cytosol)
   Genes: SEHO0A_RS07785 or SEHO0A_RS08375 or WP_001292018.1
   KEGG R02142; MetaNetX MNXR105243

10. Purine-Nucleoside Phosphorylase (Guanosine), EC 2.4.2.1, 2.4.2.15
   Guanosine + phosphate ⇌ Guanine + alpha-D-Ribose 1-phosphate  (cytosol)
   Genes: SEHO0A_RS27505 or WP_000224869.1
   Rhea 13236; KEGG R02147; MetaNetX MNXR103345

11. Purine nucleoside:orthophosphate ribosyltransferase
   Nebularine + phosphate ⇌ Purine + alpha-D-Ribose 1-phosphate  (cytosol)
   Genes: WP_000224869.1

12. adenosine hydrolase, EC 3.2.2.8
   Adenosine + H2O → Adenine + D-ribose  (cytosol)
   Genes: SEHO0A_RS07235
   MetaNetX MNXR68287

13. Allantoate amidinohydrolase, EC 3.5.3.4
   allantoate + H2O ⇌ (-)-Ureidoglycolate + Urea  (cytosol)
   Genes: WP_000195667.1
   MetaNetX MNXR665

14. 5-Nucleotidase (IMP), EC 3.1.3.5, 3.1.3.99
   H2O + IMP → Inosine + phosphate  (cytosol)
   Genes: SEHO0A_RS09055 or WP_024134694.1 or SEHO0A_RS25400 or SEHO0A_RS07170
   Rhea 27721; KEGG R01126; MetaNetX MNXR102030

Subsystem: Purine catabolism